SRR9220598.asm1 (Gibbons-Lab/2021_microbiome_course_data): Glyoxylate and dicarboxylate metabolism
Organism: an organism or community that the file does not name
5 reactions and 13 genes.
The model file names no subsystems; reactions are grouped by the subsystem or pathway that their identifiers have in BiGG, VMH, KEGG or MetaCyc, so a group may be only a fragment of its pathway.

1. 2-dehydro-3-deoxy-phosphogluconate aldolase (DDPGA), EC 4.1.3.16, 4.1.3.42
   4 Hydroxy 2 oxoglutarate <-> Glyoxylate + Pyruvate  (cytosol)
   Genes: k141_159_58 or k141_159_606 or k141_82_66

2. Glyoxylate oxidase (GLXO1)
   Glyoxylate + H2O + NAD+ -> 2 H+ + NADH + Oxalate  (cytosol)
   Genes: k141_78_210

3. Glycolate oxidase (GLYCTO1), EC 1.1.3.15
   Glycolate + O2 -> Glyoxylate + Hydrogen peroxide  (cytosol)
   Genes: k141_35_18 or (k141_35_19 and k141_35_20) or (k141_35_18 and k141_35_19 and k141_35_20)

4. (3R)-3-Hydroxybutanoyl-CoA hydro-lyase (HBCHLR), EC 4.2.1.55
   (R)-3-Hydroxybutyryl-CoA <-> Crotonoyl-CoA + H2O  (cytosol)
   Genes: k141_78_212 or k141_78_218 or k141_88_44 or k141_88_45

5. Tartronate semialdehyde reductase (NADP) (TRSARyr)
   2-Hydroxy-3-oxopropanoate + H+ + NADPH -> (R)-Glycerate + NADP+  (cytosol)
   Genes: k141_59_30 or k141_89_132

Genes: k141_159_58, k141_159_606, k141_82_66, k141_78_210, k141_35_18, k141_35_19, k141_35_20, k141_78_212, k141_78_218, k141_88_44, k141_88_45, k141_59_30, k141_89_132